Fructose and mannose metabolism in Lachnospiraceae bacterium 1_4_56FAA
Subsystem of 658655.0 (lanl/friendlyNets), a genome-scale metabolic model of Lachnospiraceae bacterium 1_4_56FAA. It holds 9 reactions and 8 genes.
The model file names no subsystems; reactions are grouped by the subsystem or pathway that their identifiers have in BiGG, VMH, KEGG or MetaCyc, so a group may be only a fragment of its pathway.

reaction | equation | compartment | EC | gene rule | PMID
Protein-N(pai)-phosphohistidine:sugar N(pai)-phosphotransferase | L-Sorbose + Protein N-pros-phosphohistidine ⇌ L-Sorbose 1P + Protein histidine | cytosol | 2.7.1.69 | EGN35551.1 or EGN31315.1 | -
ATP:D-fructose-1-phosphate 6-phosphotransferase | ATP + D-fructose-1-phosphate → ADP + H+ + D-fructose-1,6-bisphosphate | cytosol | 2.7.1.56 | EGN38009.1 | -
D-Fructose 1-phosphate D-glyceraldehyde-3-phosphate-lyase | D-fructose-1-phosphate ⇌ D-Glyceraldehyde + Glycerone-phosphate | cytosol | 4.1.2.13 | EGN30981.1 | -
L-fucose aldose-ketose-isomerase | L-Fucose ⇌ L-Fuculose | cytosol | 5.3.1.25, 5.3.1.3 | EGN36585.1 | -
ATP:L-fuculose 1-phosphotransferase | L-Fuculose + ATP → L-Fuculose1-phosphate + ADP + H+ | cytosol | 2.7.1.51 | EGN36586.1 | -
L-Rhamnose ketol-isomerase | L-Rhamnose ⇌ L-Rhamnulose | cytosol | 5.3.1.14 | EGN36628.1 | -
ATP:L-rhamnulose 1-phosphotransferase | L-Rhamnulose + ATP → L-Rhamnulose 1-phosphate + ADP + H+ | cytosol | 2.7.1.5 | EGN36629.1 | -
L-Rhamnose ketol-isomerase | beta-L-Rhamnose ⇌ L-Rhamnulose | cytosol | 5.3.1.14 | EGN36628.1 | -
L-Rhamnose ketol-isomerase | alpha-L-Rhamnose ⇌ L-Rhamnulose | cytosol | 5.3.1.14 | EGN36628.1 | -